# Cardiolipin Biosynthesis CL(20:4(5Z,8Z,11Z,14Z)/20:4(5Z,8Z,11Z,14Z)/20:4(5Z,8Z,11Z,14Z)/20:4(5Z,8Z,11Z,14Z)) (SMP0095174, PW096195)

Organism: Rattus norvegicus
Category: Metabolic

## Summary
Cardiolipin (CL) is an important component of the inner mitochondrial membrane where it constitutes about 20% of the total lipid composition. It is essential for the optimal function of numerous enzymes that are involved in mitochondrial energy metabolism (Wikipedia). Cardiolipin biosynthesis occurs mainly in the mitochondria, but there also exists an alternative synthesis route for CDP-diacylglycerol that takes place in the endoplasmic reticulum. This second route may supplement this pathway. All membrane-localized enzymes are coloured dark green in the image. First, dihydroxyacetone phosphate (or glycerone phosphate) from glycolysis is used by the cytosolic enzyme glycerol-3-phosphate dehydrogenase [NAD(+)] to synthesize sn-glycerol 3-phosphate. Second, the mitochondrial outer membrane enzyme glycerol-3-phosphate acyltransferase esterifies an acyl-group to the sn-1 position of sn-glycerol 3-phosphate to form 1-acyl-sn-glycerol 3-phosphate (lysophosphatidic acid or LPA). Third, the enzyme 1-acyl-sn-glycerol-3-phosphate acyltransferase converts LPA into phosphatidic acid (PA or 1,2-diacyl-sn-glycerol 3-phosphate) by esterifying an acyl-group to the sn-2 position of the glycerol backbone. PA is then transferred to the inner mitochondrial membrane to continue cardiolipin synthesis. Fourth, magnesium-dependent phosphatidate cytidylyltransferase catalyzes the conversion of PA into CDP-diacylglycerol. Fifth, CDP-diacylglycerol--glycerol-3-phosphate 3-phosphatidyltransferase synthesizes phosphatidylglycerophosphate (PGP). Sixth, phosphatidylglycerophosphatase and protein-tyrosine phosphatase dephosphorylates PGP to form phosphatidylglycerol (PG). Last, cardiolipin synthase catalyzes the synthesis of cardiolipin by transferring a phosphatidyl group from a second CDP-diacylglycerol to PG. It requires a divalent metal cation cofactor.

## Reactions and transport
1. NADH + Dihydroxyacetone phosphate + Hydrogen Ion => NAD + Glycerol 3-phosphate; enzyme: Glycerol-3-phosphate dehydrogenase [NAD(+)], cytoplasmic (Gpd1l)
2. Arachidonyl-CoA + Glycerol 3-phosphate => Coenzyme A + LPA(20:4(5Z,8Z,11Z,14Z)/0:0); enzyme: Glycerol-3-phosphate acyltransferase 2, mitochondrial (Gpat2)
3. LPA(20:4(5Z,8Z,11Z,14Z)/0:0) + Arachidonyl-CoA => Coenzyme A + PA(20:4(5Z,8Z,11Z,14Z)/20:4(5Z,8Z,11Z,14Z)); enzyme: 1-acylglycerol-3-phosphate O-acyltransferase 1
4. Transport: PA(20:4(5Z,8Z,11Z,14Z)/20:4(5Z,8Z,11Z,14Z)) [Mitochondrial Outer Membrane] => PA(20:4(5Z,8Z,11Z,14Z)/20:4(5Z,8Z,11Z,14Z)) [Mitochondrial Inner Membrane]
5. Cytidine triphosphate + PA(20:4(5Z,8Z,11Z,14Z)/20:4(5Z,8Z,11Z,14Z)) => Pyrophosphate + CDP-DG(20:4(5Z,8Z,11Z,14Z)/20:4(5Z,8Z,11Z,14Z)); enzyme: Phosphatidate cytidylyltransferase (Cds2); EC 2.7.7.41
6. CDP-DG(20:4(5Z,8Z,11Z,14Z)/20:4(5Z,8Z,11Z,14Z)) + Glycerol 3-phosphate => Cytidine monophosphate + PGP(20:4(5Z,8Z,11Z,14Z)/20:4(5Z,8Z,11Z,14Z)); enzyme: CDP-diacylglycerol--glycerol-3-phosphate 3-phosphatidyltransferase (Pgs1); EC 2.7.8.5
7. Water + PGP(20:4(5Z,8Z,11Z,14Z)/20:4(5Z,8Z,11Z,14Z)) => Phosphate + PG(20:4(5Z,8Z,11Z,14Z)/20:4(5Z,8Z,11Z,14Z)); enzyme: Phosphatidylglycerophosphatase and protein-tyrosine phosphatase 1 (Ptpmt1)
8. CDP-DG(20:4(5Z,8Z,11Z,14Z)/20:4(5Z,8Z,11Z,14Z)) + PG(20:4(5Z,8Z,11Z,14Z)/20:4(5Z,8Z,11Z,14Z)) => Cytidine monophosphate + CL(20:4(5Z,8Z,11Z,14Z)/20:4(5Z,8Z,11Z,14Z)/20:4(5Z,8Z,11Z,14Z)/20:4(5Z,8Z,11Z,14Z)); enzyme: Cardiolipin synthase (CMP-forming) (Crls1)

## Linked pathways
Glycolysis via Dihydroxyacetone phosphate

## Proteins
Phosphatidate cytidylyltransferase (Cds2, G3V8W2); Phosphatidylglycerophosphatase and protein-tyrosine phosphatase 1 (Ptpmt1, G3V7B6); CDP-diacylglycerol--glycerol-3-phosphate 3-phosphatidyltransferase (Pgs1, D4A5W8); Cardiolipin synthase (CMP-forming) (Crls1, Q5U2V5); Glycerol-3-phosphate dehydrogenase [NAD(+)] (Gpd1l, D3ZAP9); Glycerol-3-phosphate acyltransferase 2, mitochondrial (Gpat2, D3ZI76); 1-acylglycerol-3-phosphate O-acyltransferase 1

## Metabolites
Arachidonyl-CoA; CDP-DG(20:4(5Z,8Z,11Z,14Z)/20:4(5Z,8Z,11Z,14Z)); CL(20:4(5Z,8Z,11Z,14Z)/20:4(5Z,8Z,11Z,14Z)/20:4(5Z,8Z,11Z,14Z)/20:4(5Z,8Z,11Z,14Z)); Coenzyme A; Cytidine monophosphate; Cytidine triphosphate; Dihydroxyacetone phosphate; Glycerol 3-phosphate; Hydrogen Ion; LPA(20:4(5Z,8Z,11Z,14Z)/0:0); NAD; NADH; PA(20:4(5Z,8Z,11Z,14Z)/20:4(5Z,8Z,11Z,14Z)); PG(20:4(5Z,8Z,11Z,14Z)/20:4(5Z,8Z,11Z,14Z)); PGP(20:4(5Z,8Z,11Z,14Z)/20:4(5Z,8Z,11Z,14Z)); Phosphate; Pyrophosphate; Water